A KEGG organism pathway
Organism: Sulfobacillus acidophilus DSM 10332 (Prokaryotes > Bacteria > Clostridia > Sulfobacillus)
Derived from the reference map by orthology, which does not show that the pathway is active here.

Reactions:
* L-Ribulose 5-phosphate <=> D-Xylulose 5-phosphate (R05850, EC 5.1.3.4). Catalysed by L-ribulose-5-phosphate 4-epimerase: Sulac_2112.
* D-Glucuronolactone <=> D-Glucarate. D-Glucuronolactone + NAD+ + 2 H2O <=> D-Glucarate + NADH + H+ (R02957, EC 1.2.1.3). Catalysed by aldehyde dehydrogenase (NAD+): Sulac_1635.
* 2,5-Dioxopentanoate <=> 2-Oxoglutarate. 2,5-Dioxopentanoate + NADP+ + H2O <=> 2-Oxoglutarate + NADPH + H+ (R00264, EC 1.2.1.3). Catalysed by aldehyde dehydrogenase (NAD+): Sulac_1635.

The pathway described above: Ascorbate and aldarate metabolism - Sulfobacillus acidophilus DSM 10332
KEGG pathway sap00053
Class: Metabolism > Carbohydrate metabolism
